Pathway: Microbial metabolism in diverse environments - Haloferax mediterranei (part 2 of 2)
KEGG pathway hme01120
Organism: Haloferax mediterranei (Prokaryotes > Archaea > Methanobacteriota > Haloferax)
The steps and any description are KEGG's general ones. This genome's genes are matched to them by orthology.

Further reactions:
Phenylacetyl-CoA <=> 2-(1,2-Epoxy-1,2-dihydrophenyl)acetyl-CoA. Phenylacetyl-CoA + Oxygen + NADPH + H+ <=> 2-(1,2-Epoxy-1,2-dihydrophenyl)acetyl-CoA + H2O + NADP+ (R09838, EC 1.14.13.149). Catalysed by ring-1,2-phenylacetyl-CoA epoxidase subunit PaaA: paaA (HFX_6379); ring-1,2-phenylacetyl-CoA epoxidase subunit PaaB: pacF (HFX_6378); ring-1,2-phenylacetyl-CoA epoxidase subunit PaaC: paaC (HFX_6377).
(3S)-3-Hydroxyadipyl-CoA <=> 3-Oxoadipyl-CoA. (3S)-3-Hydroxyadipyl-CoA + NAD+ <=> 3-Oxoadipyl-CoA + NADH + H+ (R06941, EC 1.1.1.157). Catalysed by 3-hydroxybutyryl-CoA dehydrogenase: hbd1 (HFX_1509), hbd3 (HFX_6355).
3-Oxoadipyl-CoA <=> Succinyl-CoA. Succinyl-CoA + Acetyl-CoA <=> CoA + 3-Oxoadipyl-CoA (R00829, EC 2.3.1.16). Catalysed by acetyl-CoA acyltransferase: paaJ, aca1.
5-Formyl-5,6,7,8-tetrahydromethanopterin <=> 5,10-Methenyltetrahydromethanopterin. 5,10-Methenyltetrahydromethanopterin + H2O <=> 5-Formyl-5,6,7,8-tetrahydromethanopterin + H+ (R03464, EC 3.5.4.27). Catalysed by methenyltetrahydromethanopterin cyclohydrolase: HFX_2599.
5,10-Methylenetetrahydromethanopterin <=> 5-Methyl-5,6,7,8-tetrahydromethanopterin. 5,10-Methylenetetrahydromethanopterin + Reduced coenzyme F420 <=> 5-Methyl-5,6,7,8-tetrahydromethanopterin + Coenzyme F420 (R04464, EC 1.5.98.2). Catalysed by 5,10-methylenetetrahydromethanopterin reductase: mer (HFX_2030).
Acetate <=> Acetyl-CoA. ATP + Acetate + CoA <=> AMP + Diphosphate + Acetyl-CoA (R00235, EC 6.2.1.1). Catalysed by acetyl-CoA synthetase: acs (HFX_0870), acs (HFX_1242), acs (HFX_1643), acs4 (HFX_2150), acs (HFX_5129), acs (HFX_5131).
10-Formyltetrahydrofolate <=> 5,10-Methenyltetrahydrofolate. 5,10-Methenyltetrahydrofolate + H2O <=> 10-Formyltetrahydrofolate + H+ (R01655, EC 3.5.4.9). Catalysed by methylenetetrahydrofolate dehydrogenase (NADP+) / methenyltetrahydrofolate cyclohydrolase: folD (HFX_2857).
5,10-Methenyltetrahydrofolate <=> 5,10-Methylenetetrahydrofolate. 5,10-Methylenetetrahydrofolate + NADP+ <=> 5,10-Methenyltetrahydrofolate + NADPH (R01220, EC 1.5.1.5). Catalysed by methylenetetrahydrofolate dehydrogenase (NADP+) / methenyltetrahydrofolate cyclohydrolase: folD.
(2R)-O-Phospho-3-sulfolactate <=> (2R)-3-Sulfolactate. (2R)-O-Phospho-3-sulfolactate + H2O <=> (2R)-3-Sulfolactate + Orthophosphate (R05789, EC 3.1.3.71). Catalysed by 2-phosphosulfolactate phosphatase: HFX_0565.
(2R)-3-Sulfolactate <=> 3-Sulfopyruvate. (2R)-3-Sulfolactate + NAD+ <=> 3-Sulfopyruvate + NADH + H+ (R07136, EC 1.1.1.37). Catalysed by malate dehydrogenase: mdhA.
(S)-Malate <=> Pyruvate + CO2. (S)-Malate + NADP+ <=> Pyruvate + CO2 + NADPH + H+ (R00216, EC 1.1.1.40). Catalysed by malate dehydrogenase (oxaloacetate-decarboxylating)(NADP+): mdh (HFX_2218), mdh (HFX_2444).
3'-Phosphoadenylyl sulfate <=> Sulfite. Thioredoxin + 3'-Phosphoadenylyl sulfate <=> Thioredoxin disulfide + Sulfite + Adenosine 3',5'-bisphosphate (R02021, EC 1.8.4.8). Catalysed by phosphoadenosine phosphosulfate reductase: cysH (HFX_1086).
2-Oxo-2,3-dihydrofuran-5-acetate <=> 3-Oxoadipate. 2-Oxo-2,3-dihydrofuran-5-acetate + H2O <=> 3-Oxoadipate (R02991, EC 3.1.1.24). Catalysed by 3-oxoadipate enol-lactonase: HFX_6394.
Benzyl alcohol <=> Benzaldehyde. Benzyl alcohol + NAD+ <=> Benzaldehyde + NADH + H+ (R01763, EC 1.1.1.90). Catalysed by aryl-alcohol dehydrogenase: adhC.
Nitrate <=> Nitrite. Nitrate + Hydroquinone <=> Nitrite + Quinone + H2O (R09497, EC 1.7.5.1). Catalysed by nitrate reductase / nitrite oxidoreductase, alpha subunit: narG; nitrate reductase / nitrite oxidoreductase, beta subunit: narH.
Acetaldehyde <=> Acetate. Acetaldehyde + NAD+ + H2O <=> Acetate + NADH + H+ (R00710, EC 1.2.1.3). Catalysed by aldehyde dehydrogenase (NAD+): putA (HFX_1199), aldY2 (HFX_4023), aldY5 (HFX_6374).
Acetate <=> Acetyl-CoA. ATP + Acetate + CoA <=> ADP + Acetyl-CoA + Orthophosphate (R00229, EC 6.2.1.13). Catalysed by acetate---CoA ligase (ADP-forming): HFX_0998.
Pyruvate <=> Phosphoenolpyruvate. ATP + Pyruvate <=> ADP + Phosphoenolpyruvate (R00200, EC 2.7.1.40). Catalysed by pyruvate kinase: pyk (HFX_0773).
Phosphoenolpyruvate <=> Enolpyruvoyl-2-diphospho-5'-guanosine. Phosphoenolpyruvate + GTP <=> Enolpyruvoyl-2-diphospho-5'-guanosine + Diphosphate (R12646, EC 2.7.7.105). Catalysed by 2-phospho-L-lactate/phosphoenolpyruvate guanylyltransferase: HFX_2259.
Enolpyruvoyl-2-diphospho-5'-guanosine + 7,8-Didemethyl-8-hydroxy-5-deazariboflavin <=> Dehydro coenzyme F420-0. Enolpyruvoyl-2-diphospho-5'-guanosine + 7,8-Didemethyl-8-hydroxy-5-deazariboflavin <=> GMP + Dehydro coenzyme F420-0 (R12648, EC 2.7.8.28). Catalysed by LPPG:FO 2-phospho-L-lactate transferase: HFX_2485.
Pyruvate <=> Acetyl-CoA. Pyruvate + CoA + NAD+ <=> Acetyl-CoA + CO2 + NADH + H+ (R00209, EC 1.2.1.104). Catalysed by pyruvate dehydrogenase E1 component subunit alpha: oxdhA2 (HFX_2266), pdhA1 (HFX_2952), pdhA2 (HFX_6038); pyruvate dehydrogenase E1 component subunit beta: pdhB1 (HFX_2953), pdhB2 (HFX_6037); dihydrolipoyl dehydrogenase: pdhD (HFX_2955); pyruvate dehydrogenase E2 component (dihydrolipoyllysine-residue acetyltransferase): pdhC (HFX_2954).
Succinate semialdehyde <=> Succinate. Succinate semialdehyde + NAD+ + H2O <=> Succinate + NADH + H+ (R00713, EC 1.2.1.16). Catalysed by succinate-semialdehyde dehydrogenase / glutarate-semialdehyde dehydrogenase: gabD2, gabD.
Succinate semialdehyde <=> Succinate. Succinate semialdehyde + NADP+ + H2O <=> Succinate + NADPH + H+ (R00714, EC 1.2.1.16, 1.2.1.79). Catalysed by succinate-semialdehyde dehydrogenase / glutarate-semialdehyde dehydrogenase: gabD2, gabD.
(S)-3-Hydroxybutanoyl-CoA <=> Acetoacetyl-CoA. (S)-3-Hydroxybutanoyl-CoA + NADP+ <=> Acetoacetyl-CoA + NADPH + H+ (R01976, EC 1.1.1.157). Catalysed by 3-hydroxybutyryl-CoA dehydrogenase: hbd1, hbd3.
L-Glutamate <=> L-Glutamine. 2 L-Glutamate + 2 Oxidized ferredoxin <=> L-Glutamine + 2-Oxoglutarate + 2 Reduced ferredoxin + 2 H+ (R00021, EC 1.4.7.1). Catalysed by glutamate synthase (ferredoxin): gltS (HFX_0844).
L-Glutamate <=> 2-Oxoglutarate. L-Glutamate + NAD+ + H2O <=> 2-Oxoglutarate + Ammonia + NADH + H+ (R00243, EC 1.4.1.3). Catalysed by glutamate dehydrogenase (NAD(P)+): gdhA1.
2-Oxoglutarate <=> Succinyl-CoA. 2-Oxoglutarate + CoA + NAD+ <=> Succinyl-CoA + CO2 + NADH + H+ (R08549, EC 1.2.1.105). Catalysed by dihydrolipoyl dehydrogenase: pdhD.
4-Aminobutanoate <=> Succinate semialdehyde. 4-Aminobutanoate + 2-Oxoglutarate <=> Succinate semialdehyde + L-Glutamate (R01648, EC 2.6.1.19). Catalysed by 4-aminobutyrate aminotransferase: gabT (HFX_2164), argD (HFX_2865).
L-Glutamate <=> L-Glutamyl-tRNA(Glu). tRNA(Glu) + L-Glutamate + ATP <=> L-Glutamyl-tRNA(Glu) + Diphosphate + AMP (R05578, EC 6.1.1.17). Catalysed by glutamyl-tRNA synthetase: gltX (HFX_2736).
L-Glutamyl-tRNA(Glu) <=> (S)-4-Amino-5-oxopentanoate. L-Glutamyl-tRNA(Glu) + NADPH + H+ <=> (S)-4-Amino-5-oxopentanoate + tRNA(Glu) + NADP+ (R04109, EC 1.2.1.70). Catalysed by glutamyl-tRNA reductase: hemA (HFX_2321).
(S)-4-Amino-5-oxopentanoate <=> 5-Aminolevulinate. 5-Aminolevulinate <=> (S)-4-Amino-5-oxopentanoate (R02272, EC 5.4.3.8). Catalysed by glutamate-1-semialdehyde 2,1-aminomutase: hemL (HFX_0090).
5-Aminolevulinate <=> Porphobilinogen. 2 5-Aminolevulinate <=> Porphobilinogen + 2 H2O (R00036, EC 4.2.1.24). Catalysed by porphobilinogen synthase: hemB (HFX_0096).
Porphobilinogen <=> Hydroxymethylbilane. 4 Porphobilinogen + H2O <=> Hydroxymethylbilane + 4 Ammonia (R00084, EC 2.5.1.61). Catalysed by hydroxymethylbilane synthase: hemC (HFX_0088).
Hydroxymethylbilane <=> Uroporphyrinogen III. Hydroxymethylbilane <=> Uroporphyrinogen III + H2O (R03165, EC 4.2.1.75). Catalysed by uroporphyrinogen-III synthase: hemD (HFX_0086).
Uroporphyrinogen III <=> Precorrin 2. 2 S-Adenosyl-L-methionine + Uroporphyrinogen III <=> 2 S-Adenosyl-L-homocysteine + Precorrin 2 (R03194, EC 2.1.1.107). Catalysed by uroporphyrin-III C-methyltransferase: cobA (HFX_0087).
Isocitrate <=> Glyoxylate. Isocitrate <=> Succinate + Glyoxylate (R00479, EC 4.1.3.1). Catalysed by isocitrate/methylisocitrate lyase: aceA.
3-Phospho-D-glycerate <=> 3-Phosphonooxypyruvate. 3-Phospho-D-glycerate + NAD+ <=> 3-Phosphonooxypyruvate + NADH + H+ (R01513, EC 1.1.1.95). Catalysed by D-3-phosphoglycerate dehydrogenase / 2-oxoglutarate reductase: serA (HFX_0519), serA (HFX_2960).
Glycerone phosphate <=> Methylglyoxal. Glycerone phosphate <=> Methylglyoxal + Orthophosphate (R01016, EC 4.2.3.3). Catalysed by methylglyoxal synthase: mgsA (HFX_0850).
D-Ribose 5-phosphate <=> 5-Phospho-alpha-D-ribose 1-diphosphate. ATP + D-Ribose 5-phosphate <=> AMP + 5-Phospho-alpha-D-ribose 1-diphosphate (R01049, EC 2.7.6.1). Catalysed by ribose-phosphate pyrophosphokinase: prsA (HFX_0237).
L-Serine <=> O-Acetyl-L-serine. L-Serine + Acetyl-CoA <=> O-Acetyl-L-serine + CoA (R00586, EC 2.3.1.30). Catalysed by serine O-acetyltransferase: cysE1 (HFX_2100).
Hydrogen sulfide + O-Acetyl-L-serine <=> Acetate + L-Cysteine. O-Acetyl-L-serine + Hydrogen sulfide <=> L-Cysteine + Acetate (R00897, EC 2.5.1.47). Catalysed by cysteine synthase: cysK_2 (HFX_1745), cysK (HFX_5170).
L-Serine <=> 5,10-Methylenetetrahydromethanopterin. L-Serine + 5,6,7,8-Tetrahydromethanopterin <=> 5,10-Methylenetetrahydromethanopterin + Glycine + H2O (R09099, EC 2.1.2.1). Catalysed by glycine hydroxymethyltransferase: glyA.
2-Phospho-D-glycerate <=> 3-Phospho-D-glycerate (R01518, EC 5.4.2.11, 5.4.2.12). Catalysed by 2,3-bisphosphoglycerate-dependent phosphoglycerate mutase: gpmB (HFX_0123); 2,3-bisphosphoglycerate-independent phosphoglycerate mutase: gpm (HFX_2529); 2,3-bisphosphoglycerate-dependent phosphoglycerate mutase: gpm (HFX_0188).
alpha-D-Glucose 6-phosphate <=> beta-D-Fructose 6-phosphate (R02740, EC 5.3.1.9). Catalysed by glucose-6-phosphate isomerase: pgi.
2,3-Dihydroxytoluene <=> 2-Hydroxy-6-keto-2,4-heptadienoate. 2,3-Dihydroxytoluene + Oxygen <=> 2-Hydroxy-6-keto-2,4-heptadienoate (R04089, EC 1.13.11.2). Catalysed by catechol 2,3-dioxygenase: HFX_0391.
Coenzyme F420 <=> Reduced coenzyme F420. Coenzyme F420 + Hydrogen <=> Reduced coenzyme F420 (R03025, EC 1.12.98.1). Catalysed by coenzyme F420 hydrogenase subunit beta: HFX_6483.
L-Aspartate 4-semialdehyde <=> (2S,4S)-4-Hydroxy-2,3,4,5-tetrahydrodipicolinate. L-Aspartate 4-semialdehyde + Pyruvate <=> (2S,4S)-4-Hydroxy-2,3,4,5-tetrahydrodipicolinate + H2O (R10147, EC 4.3.3.7). Catalysed by 4-hydroxy-tetrahydrodipicolinate synthase: kdgA2 (HFX_1109).
L-2,4-Diaminobutanoate <=> 1,3-Diaminopropane. L-2,4-Diaminobutanoate <=> 1,3-Diaminopropane + CO2 (R07650, EC 4.1.1.86). Catalysed by L-2,4-diaminobutyrate decarboxylase: HFX_2301, HFX_5044.
3-Oxopimeloyl-CoA <=> Glutaryl-CoA. 3-Oxopimeloyl-CoA + CoA <=> Glutaryl-CoA + Acetyl-CoA (R05586, EC 2.3.1.16). Catalysed by acetyl-CoA acyltransferase: paaJ, aca1.
Ammonia <=> L-Glutamine. ATP + L-Glutamate + Ammonia <=> ADP + Orthophosphate + L-Glutamine (R00253, EC 6.3.1.2). Catalysed by glutamine synthetase: glnA (HFX_0245), glnA (HFX_1686).
Dimethyl sulfide <=> Dimethyl sulfoxide. Dimethyl sulfide + Menaquinone + H2O <=> Dimethyl sulfoxide + Menaquinol (R09501, EC 1.8.5.3). Catalysed by dimethyl sulfoxide reductase iron-sulfur subunit: hmoA (HFX_2210); dimethyl sulfoxide reductase membrane subunit: moz (HFX_2211); anaerobic dimethyl sulfoxide reductase subunit A: dmsA (HFX_2207), dmsA (HFX_2209).
Hydrogen sulfide <=> Polysulfide. n Hydrogen sulfide + n Quinone <=> Polysulfide + n Hydroquinone (R10152, EC 1.8.5.4). Catalysed by sulfide:quinone oxidoreductase: hcaD (HFX_0117).
Hydrogen sulfide <=> Sulfur. Hydrogen sulfide + NAD+ <=> Sulfur + NADH + H+ (R10419, EC 1.8.1.18). Catalysed by CoA-dependent NAD(P)H sulfur oxidoreductase: noxA1 (HFX_6281).
Hydrogen sulfide <=> Sulfur. Hydrogen sulfide + NADP+ <=> Sulfur + NADPH + H+ (R10438, EC 1.8.1.18). Catalysed by CoA-dependent NAD(P)H sulfur oxidoreductase: noxA1.
Methanethiol <=> Hydrogen sulfide. Methanethiol + Oxygen + H2O <=> Hydrogen sulfide + Formaldehyde + Hydrogen peroxide (R01851, EC 1.8.3.4). Catalysed by methanethiol oxidase: seb (HFX_5136).
Thiosulfate <=> Sulfite. Thiosulfate + Cyanide ion <=> Sulfite + Thiocyanate (R01931, EC 2.8.1.1). Catalysed by thiosulfate/3-mercaptopyruvate sulfurtransferase: cysA (HFX_0022), cysA (HFX_0023); thiosulfate sulfurtransferase: pspE (HFX_0530).
Parapyruvate <=> Pyruvate. Parapyruvate <=> 2 Pyruvate (R00008, EC 4.1.3.17). Catalysed by 4-hydroxy-4-methyl-2-oxoglutarate aldolase: HFX_1691.
4-Carboxy-4-hydroxy-2-oxoadipate <=> Pyruvate + Oxaloacetate. 4-Carboxy-4-hydroxy-2-oxoadipate <=> Oxaloacetate + Pyruvate (R00350, EC 4.1.3.17). Catalysed by 4-hydroxy-4-methyl-2-oxoglutarate aldolase: HFX_1691.
O-Phospho-L-serine <=> L-Serine. O-Phospho-L-serine + H2O <=> L-Serine + Orthophosphate (R00582, EC 3.1.3.3). Catalysed by phosphoserine phosphatase: serB (HFX_2957), serB (HFX_6017).
Ethanol <=> Acetaldehyde. Ethanol + NAD+ <=> Acetaldehyde + NADH + H+ (R00754, EC 1.1.1.1). Catalysed by alcohol dehydrogenase: adh (HFX_4022).
D-Fructose <=> D-Fructose 1-phosphate. ATP + D-Fructose <=> ADP + D-Fructose 1-phosphate (R00866, EC 2.7.1.3). Catalysed by ketohexokinase: HFX_1894.
D-Fructose 1-phosphate <=> Glycerone phosphate. D-Fructose 1-phosphate <=> Glycerone phosphate + D-Glyceraldehyde (R02568, EC 4.1.2.13). Catalysed by fructose-bisphosphate aldolase, class II: fba; fructose-bisphosphate aldolase / 2-amino-3,7-dideoxy-D-threo-hept-6-ulosonate synthase: fbaB.
beta-D-Glucose <=> beta-D-Glucose 6-phosphate. ATP + beta-D-Glucose <=> ADP + beta-D-Glucose 6-phosphate (R01600, EC 2.7.1.2). Catalysed by glucokinase: nagC (HFX_0370).
alpha-D-Glucose <=> alpha-D-Glucose 6-phosphate. ATP + alpha-D-Glucose <=> ADP + alpha-D-Glucose 6-phosphate (R01786, EC 2.7.1.2). Catalysed by glucokinase: nagC.
D-Glucose 1-phosphate <=> alpha-D-Glucose 6-phosphate (R00959, EC 5.4.2.2). Catalysed by phosphomannomutase / phosphoglucomutase: cpsG (HFX_2983).
Benzoyl phosphate <=> Benzoate. Benzoyl phosphate + H2O <=> Benzoate + Orthophosphate (R01421, EC 3.6.1.7). Catalysed by acylphosphatase: acyP (HFX_1479).
Pyridoxine <=> Pyridoxal. Pyridoxine + NADP+ <=> Pyridoxal + NADPH + H+ (R01708, EC 1.1.1.65). Catalysed by pyridoxine 4-dehydrogenase: yccK (HFX_0956).
L-Homoserine <=> O-Phospho-L-homoserine. ATP + L-Homoserine <=> ADP + O-Phospho-L-homoserine (R01771, EC 2.7.1.39). Catalysed by homoserine kinase: thrB (HFX_2347).
O-Phospho-L-homoserine <=> L-Threonine. O-Phospho-L-homoserine + H2O <=> L-Threonine + Orthophosphate (R01466, EC 4.2.3.1). Catalysed by threonine synthase: thrC4 (HFX_0436), thrC (HFX_0787), thrC (HFX_2961).
L-Threonine <=> Glycine. L-Threonine <=> Glycine + Acetaldehyde (R00751, EC 4.1.2.48). Catalysed by threonine aldolase: gly1 (HFX_0248).
L-Homoserine <=> L-Aspartate 4-semialdehyde. L-Homoserine + NAD+ <=> L-Aspartate 4-semialdehyde + NADH + H+ (R01773, EC 1.1.1.3). Catalysed by homoserine dehydrogenase: hom (HFX_0345).
L-Homoserine <=> L-Aspartate 4-semialdehyde. L-Homoserine + NADP+ <=> L-Aspartate 4-semialdehyde + NADPH + H+ (R01775, EC 1.1.1.3). Catalysed by homoserine dehydrogenase: hom.
L-Homoserine <=> O-Succinyl-L-homoserine. Succinyl-CoA + L-Homoserine <=> CoA + O-Succinyl-L-homoserine (R01777, EC 2.3.1.46). Catalysed by homoserine O-acetyltransferase/O-succinyltransferase: metA (HFX_3014).
N-Succinyl-LL-2,6-diaminoheptanedioate <=> LL-2,6-Diaminoheptanedioate. N-Succinyl-LL-2,6-diaminoheptanedioate + H2O <=> Succinate + LL-2,6-Diaminoheptanedioate (R02734, EC 3.5.1.18). Catalysed by succinyl-diaminopimelate desuccinylase: dapE (HFX_1104).
LL-2,6-Diaminoheptanedioate <=> meso-2,6-Diaminoheptanedioate (R02735, EC 5.1.1.7). Catalysed by diaminopimelate epimerase: dapF (HFX_1105).
meso-2,6-Diaminoheptanedioate <=> L-Lysine. meso-2,6-Diaminoheptanedioate <=> L-Lysine + CO2 (R00451, EC 4.1.1.20). Catalysed by diaminopimelate decarboxylase: lysA (HFX_1106).
D-Fructose <=> D-Fructose 1-phosphate. Protein N(pi)-phospho-L-histidine + D-Fructose <=> Protein histidine + D-Fructose 1-phosphate (R03232, EC 2.7.1.202). Catalysed by fructose PTS system EIIA component: ptsA (HFX_1562); fructose PTS system EIIB component: ptsB (HFX_1559); fructose PTS system EIIBC or EIIC component: ptsC (HFX_1563).
7-Methyl-3-oxo-6-octenoyl-CoA <=> 5-Methylhex-4-enoyl-CoA + Acetyl-CoA. 7-Methyl-3-oxo-6-octenoyl-CoA + CoA <=> 5-Methylhex-4-enoyl-CoA + Acetyl-CoA (R08091, EC 2.3.1.16). Catalysed by acetyl-CoA acyltransferase: paaJ, aca1.
5-Methyl-3-oxo-4-hexenoyl-CoA <=> 3-Methylcrotonyl-CoA. 5-Methyl-3-oxo-4-hexenoyl-CoA + CoA <=> 3-Methylcrotonyl-CoA + Acetyl-CoA (R08095, EC 2.3.1.16). Catalysed by acetyl-CoA acyltransferase: paaJ, aca1.
2,3,4,5-Tetrahydrodipicolinate <=> (2S,4S)-4-Hydroxy-2,3,4,5-tetrahydrodipicolinate. 2,3,4,5-Tetrahydrodipicolinate + NAD+ + H2O <=> (2S,4S)-4-Hydroxy-2,3,4,5-tetrahydrodipicolinate + NADH + H+ (R04198, EC 1.17.1.8). Catalysed by 4-hydroxy-tetrahydrodipicolinate reductase: dapB (HFX_1108).
2,3,4,5-Tetrahydrodipicolinate <=> (2S,4S)-4-Hydroxy-2,3,4,5-tetrahydrodipicolinate. 2,3,4,5-Tetrahydrodipicolinate + NADP+ + H2O <=> (2S,4S)-4-Hydroxy-2,3,4,5-tetrahydrodipicolinate + NADPH + H+ (R04199, EC 1.17.1.8). Catalysed by 4-hydroxy-tetrahydrodipicolinate reductase: dapB.
2,3,4,5-Tetrahydrodipicolinate <=> N-Succinyl-2-L-amino-6-oxoheptanedioate. Succinyl-CoA + 2,3,4,5-Tetrahydrodipicolinate + H2O <=> CoA + N-Succinyl-2-L-amino-6-oxoheptanedioate (R04365, EC 2.3.1.117). Catalysed by 2,3,4,5-tetrahydropyridine-2,6-dicarboxylate N-succinyltransferase: dapD (HFX_1107).
3-Sulfocatechol <=> 2-Hydroxymuconate. 3-Sulfocatechol + Oxygen + H2O <=> 2-Hydroxymuconate + Sulfite (R07795, EC 1.13.11.2). Catalysed by catechol 2,3-dioxygenase: HFX_0391.
Chloroacetaldehyde <=> Chloroacetic acid. Chloroacetaldehyde + NAD+ + H2O <=> Chloroacetic acid + NADH + H+ (R05286, EC 1.2.1.3). Catalysed by aldehyde dehydrogenase (NAD+): putA, aldY2, aldY5.
trans-3-Chloro-2-propene-1-ol <=> trans-3-Chloroallyl aldehyde. trans-3-Chloro-2-propene-1-ol + NAD+ <=> trans-3-Chloroallyl aldehyde + NADH + H+ (R05233, EC 1.1.1.1). Catalysed by alcohol dehydrogenase: adh.
trans-3-Chloroallyl aldehyde <=> trans-3-Chloroacrylic acid. trans-3-Chloroallyl aldehyde + H2O <=> trans-3-Chloroacrylic acid + 2 H+ (R05237, EC 1.2.1.3). Catalysed by aldehyde dehydrogenase (NAD+): putA, aldY2, aldY5.
cis-3-Chloro-2-propene-1-ol <=> cis-3-Chloroallyl aldehyde. cis-3-Chloro-2-propene-1-ol + NAD+ <=> cis-3-Chloroallyl aldehyde + NADH + H+ (R05234, EC 1.1.1.1). Catalysed by alcohol dehydrogenase: adh.
cis-3-Chloroallyl aldehyde <=> cis-3-Chloroacrylic acid. cis-3-Chloroallyl aldehyde + H2O <=> cis-3-Chloroacrylic acid + 2 H+ (R05238, EC 1.2.1.3). Catalysed by aldehyde dehydrogenase (NAD+): putA, aldY2, aldY5.
3-Vinylcatechol <=> 2-Hydroxy-6-oxoocta-2,4,7-trienoate. 3-Vinylcatechol + Oxygen <=> 2-Hydroxy-6-oxoocta-2,4,7-trienoate (R05404, EC 1.13.11.2). Catalysed by catechol 2,3-dioxygenase: HFX_0391.
Benzoylacetyl-CoA <=> Benzoyl-CoA. Benzoylacetyl-CoA + CoA <=> Benzoyl-CoA + Acetyl-CoA (R05506, EC 2.3.1.16). Catalysed by acetyl-CoA acyltransferase: paaJ, aca1.
4-Chlorocatechol <=> 5-Chloro-2-hydroxymuconic semialdehyde. 4-Chlorocatechol + Oxygen <=> 5-Chloro-2-hydroxymuconic semialdehyde (R05406, EC 1.13.11.2). Catalysed by catechol 2,3-dioxygenase: HFX_0391.
Lactoyl-CoA <=> (S)-Lactate. Lactoyl-CoA + Acetate <=> (S)-Lactate + Acetyl-CoA (R05508, EC 2.8.3.1). Catalysed by propionate CoA-transferase: HFX_5190.
1-Hydroxymethylnaphthalene <=> 1-Naphthaldehyde. 1-Hydroxymethylnaphthalene + NAD+ <=> 1-Naphthaldehyde + NADH + H+ (R06917, EC 1.1.1.1). Catalysed by alcohol dehydrogenase: adh.
(2-Naphthyl)methanol <=> 2-Naphthaldehyde. (2-Naphthyl)methanol + NAD+ <=> 2-Naphthaldehyde + NADH + H+ (R06927, EC 1.1.1.1). Catalysed by alcohol dehydrogenase: adh.
2,4-Diamino-6-nitrotoluene <=> 2,4-Diamino-6-hydroxylaminotoluene (R08034, EC 1.2.7.1). Catalysed by pyruvate ferredoxin oxidoreductase alpha subunit: porA; pyruvate ferredoxin oxidoreductase beta subunit: porB.
Links (R)-(+)-Citronellal and Citronellate. (R)-(+)-Citronellal + NAD+ + H2O <=> Citronellate + NADH + H+ (R08087, EC 1.2.1.-). Catalysed by citronellol/citronellal dehydrogenase: fabG1 (HFX_1380).
Links (S)-(-)-Citronellal and Citronellate. (S)-(-)-Citronellal + NAD+ + H2O <=> Citronellate + NADH + H+ (R08096, EC 1.2.1.-). Catalysed by citronellol/citronellal dehydrogenase: fabG1.
Links beta-Citronellol and (R)-(+)-Citronellal. beta-Citronellol + NAD+ <=> (R)-(+)-Citronellal + NADH + H+ (R10125, EC 1.1.1.-). Catalysed by citronellol/citronellal dehydrogenase: fabG1.
Links (-)-Citronellol and (S)-(-)-Citronellal. (-)-Citronellol + NAD+ <=> (S)-(-)-Citronellal + NADH + H+ (R10126, EC 1.1.1.-). Catalysed by citronellol/citronellal dehydrogenase: fabG1.
3,24-Dioxocholest-4-en-26-oyl-CoA <=> 3-Oxochol-4-en-24-oyl-CoA. 3,24-Dioxocholest-4-en-26-oyl-CoA + CoA <=> 3-Oxochol-4-en-24-oyl-CoA + Propanoyl-CoA (R13467, EC 2.3.1.16). Catalysed by acetyl-CoA acyltransferase: paaJ, aca1.
3,22-Dioxochol-4-en-24-oyl-CoA <=> 3-Oxopregnene-20-carboxyl-CoA. 3,22-Dioxochol-4-en-24-oyl-CoA + CoA <=> 3-Oxopregnene-20-carboxyl-CoA + Acetyl-CoA (R13471, EC 2.3.1.16). Catalysed by acetyl-CoA acyltransferase: paaJ, aca1.
3-[(3aS,4S,5R,7aS)-5-Hydroxy-7a-methyl-1-oxooctahydro-1H-inden-4-yl]-3-oxopropanoyl-CoA <=> (3aS,4S,5R,7aS)-5-Hydroxy-7a-methyl-1-oxooctahydro-1H-indene-4-carboxyl-CoA + Acetyl-CoA. 3-[(3aS,4S,5R,7aS)-5-Hydroxy-7a-methyl-1-oxooctahydro-1H-inden-4-yl]-3-oxopropanoyl-CoA + CoA <=> (3aS,4S,5R,7aS)-5-Hydroxy-7a-methyl-1-oxooctahydro-1H-indene-4-carboxyl-CoA + Acetyl-CoA (R13479, EC 2.3.1.16). Catalysed by acetyl-CoA acyltransferase: paaJ, aca1.
9-Carboxy-6-methyl-3,7-dioxononanoyl-CoA <=> 7-Carboxy-4-methyl-5-oxoheptanoyl-CoA. 9-Carboxy-6-methyl-3,7-dioxononanoyl-CoA + CoA <=> 7-Carboxy-4-methyl-5-oxoheptanoyl-CoA + Acetyl-CoA (R13483, EC 2.3.1.16). Catalysed by acetyl-CoA acyltransferase: paaJ, aca1.

Other genes on the map:
gdh (HFX_1090): glucose 1-dehydrogenase [K22969; EC 1.1.1.47]
gdh (HFX_5035): glucose 1-dehydrogenase [K22969; EC 1.1.1.47]

Modules complete in this genome:
F420 biosynthesis, archaea (M00378)
Assimilatory nitrate reduction, nitrate => ammonia (M00531)
CAM (Crassulacean acid metabolism), dark (M00168)
Semi-phosphorylative Entner-Doudoroff pathway, gluconate => glycerate-3P (M00308)
Methylcitrate cycle (M00982)
Sulfur reduction, sulfur => sulfide (M00986)

Related pathways:
Glycolysis / Gluconeogenesis; Citrate cycle (TCA cycle); Pentose phosphate pathway; Fructose and mannose metabolism; Purine metabolism; Glycine, serine and threonine metabolism; Lysine biosynthesis; Lysine degradation; Tyrosine metabolism; Phenylalanine metabolism; Chlorocyclohexane and chlorobenzene degradation; Benzoate degradation; Inositol phosphate metabolism; Pyruvate metabolism; Xylene degradation; Chloroalkane and chloroalkene degradation; Naphthalene degradation; Glyoxylate and dicarboxylate metabolism; Styrene degradation; Methane metabolism; Carbon fixation by Calvin cycle; Other carbon fixation pathways; Vitamin B6 metabolism; Nicotinate and nicotinamide metabolism; Pinene, camphor and geraniol degradation; Nitrogen metabolism; Sulfur metabolism
